Sco-GEM (hongzhonglu/AlphaGEM): Biosynthesis of type II polyketide products
Organism: Streptomyces coelicolor A3(2)
9 reactions and 9 genes.
The model file names no subsystems; reactions are grouped by the subsystem or pathway that their identifiers have in BiGG, VMH, KEGG or MetaCyc, so a group may be only a fragment of its pathway.

- 7,9,12-Octaketide intermediate 3 => Octaketide bicyclic intermediate + H2O in the cytoplasm. actIV cyclase, encoded by actIV [SCO5091].
- Octaketide bicyclic intermediate + H+ + NADPH <=> (S)-Chiral alcohol + NADP+ in the cytoplasm. hydroxylacyl-CoA dehydrogenase, encoded by SCO5072.
- (S)-Chiral alcohol <=> (S)-Hemiketal in the cytoplasm. R09307, encoded by SCO5072.
- (S)-Hemiketal => (S)-DNPA + H2O in the cytoplasm. actVI dehydratase, encoded by SCO5071 or SCO5072 or SCO5074.
- (S)-DNPA + H+ + NADPH <=> 6-Deoxydihydrokalafungin + NADP+ in the cytoplasm. actVI oxidoreductase, encoded by SCO5023 or ORF4 [SCO5075].
- 6-Deoxydihydrokalafungin + O2 => Dihydrokalafungin + H2O in the cytoplasm. actVA-5/actVB monooxygenase, encoded by (actVA5 [SCO5080] and actVB [SCO5092]) or actVA6 [SCO5081].
- Dihydrokalafungin + H2O + NADH => acyl carrier protein (specific to actinorhodin PKS) + Dihydrokalafungin dihydroquinone form + NAD+ in the cytoplasm. R09312, encoded by actVA5 [SCO5080] and actVB [SCO5092].
- Dihydrokalafungin dihydroquinone form + Reduced FMN + O2 <=> FMN + H2O + Hydroxylated dihydrokalafungin in the cytoplasm. dihydrokalafungin-dihydroquinone,FMNH2:oxygen oxidoreductase (hydroxylating), encoded by actVA5 [SCO5080].
- 6-Deoxydihydrokalafungin + Reduced FMN + O2 => Dihydrokalafungin + FMN + H2O + 2 H+ in the cytoplasm. R09314, encoded by actVA5 [SCO5080].

Genes: actIV, SCO5072, SCO5071, SCO5074, SCO5023, ORF4, actVA5, actVB, actVA6